# Degradation of aromatic compounds - Andrographis paniculata
KEGG pathway apan01220
Organism: Andrographis paniculata (Eukaryotes > Plants > Eudicots > Acanthus family)
The steps and any description are KEGG's general ones. This genome's genes are matched to them by orthology.
Class: Pathway map

## Reactions
trans-Cinnamate => 4-Coumarate. trans-Cinnamate + [Reduced NADPH---hemoprotein reductase] + Oxygen <=> 4-Coumarate + [Oxidized NADPH---hemoprotein reductase] + H2O (R02253, EC 1.14.14.91). Catalysed by trans-cinnamate 4-monooxygenase: 127251732, 127253696.
6-Hydroxyhexanoic acid => Adipate semialdehyde. 6-Hydroxyhexanoic acid + NADP+ <=> Adipate semialdehyde + NADPH + H+ (R05231, EC 1.1.1.2). Catalysed by alcohol dehydrogenase (NADP+): 127251026, 127252004, 127252007, 127252008.
1-Hydroxymethylnaphthalene => 1-Naphthaldehyde. 1-Hydroxymethylnaphthalene + NAD+ <=> 1-Naphthaldehyde + NADH + H+ (R06917, EC 1.1.1.1). Catalysed by S-(hydroxymethyl)glutathione dehydrogenase / alcohol dehydrogenase: 127247919, 127248314, 127256018, 127257035, 127257508, 127258759, 127259973.
(2-Naphthyl)methanol => 2-Naphthaldehyde. (2-Naphthyl)methanol + NAD+ <=> 2-Naphthaldehyde + NADH + H+ (R06927, EC 1.1.1.1). Catalysed by S-(hydroxymethyl)glutathione dehydrogenase / alcohol dehydrogenase: 127247919, 127248314, 127256018, 127257035, 127257508, 127258759, 127259973.
Cinnamoyl-CoA => p-Coumaroyl-CoA. Cinnamoyl-CoA + [Reduced NADPH---hemoprotein reductase] + Oxygen <=> p-Coumaroyl-CoA + [Oxidized NADPH---hemoprotein reductase] + H2O (R08815, EC 1.14.14.91). Catalysed by trans-cinnamate 4-monooxygenase: 127251732, 127253696.
